A KEGG organism pathway
Organism: Corynebacterium halotolerans (Prokaryotes > Bacteria > Actinomycetota > Corynebacterium) (part 1 of 2)
Genes are placed on KEGG's reference pathway by orthology. The organism may not use every step.

Reaction sequence 1:
1. Pyruvate <=> (S)-2-Acetolactate. (S)-2-Acetolactate + CO2 <=> 2 Pyruvate (R00226, EC 2.2.1.6). Catalysed by acetolactate synthase I/II/III large subunit: A605_06465; acetolactate synthase I/III small subunit: ilvH (A605_06470).
2. (S)-2-Acetolactate <=> 3-Hydroxy-3-methyl-2-oxobutanoic acid (R05071, EC 1.1.1.86). Catalysed by ketol-acid reductoisomerase: A605_06475.
3. 3-Hydroxy-3-methyl-2-oxobutanoic acid <=> (R)-2,3-Dihydroxy-3-methylbutanoate. (R)-2,3-Dihydroxy-3-methylbutanoate + NADP+ <=> 3-Hydroxy-3-methyl-2-oxobutanoic acid + NADPH + H+ (R04440, EC 1.1.1.86). Catalysed by ketol-acid reductoisomerase: A605_06475.
- Alternative to steps 2-3: (S)-2-Acetolactate => (R)-2,3-Dihydroxy-3-methylbutanoate. (R)-2,3-Dihydroxy-3-methylbutanoate + NADP+ <=> (S)-2-Acetolactate + NADPH + H+ (R04439, EC 1.1.1.86). Catalysed by ketol-acid reductoisomerase: A605_06475.
4. (R)-2,3-Dihydroxy-3-methylbutanoate <=> 3-Methyl-2-oxobutanoic acid. (R)-2,3-Dihydroxy-3-methylbutanoate <=> 3-Methyl-2-oxobutanoic acid + H2O (R04441, EC 4.2.1.9). Catalysed by dihydroxy-acid dehydratase: A605_06450, A605_11735.
5. 3-Methyl-2-oxobutanoic acid <=> L-Valine. L-Valine + 2-Oxoglutarate <=> 3-Methyl-2-oxobutanoic acid + L-Glutamate (R01214, EC 2.6.1.42). Catalysed by branched-chain amino acid aminotransferase: A605_09655.
6. New starting compound: 2-Oxobutanoate <=> (S)-2-Aceto-2-hydroxybutanoate. Pyruvate + 2-Oxobutanoate <=> (S)-2-Aceto-2-hydroxybutanoate + CO2 (R08648, EC 2.2.1.6). Catalysed by acetolactate synthase I/II/III large subunit: A605_06465; acetolactate synthase I/III small subunit: ilvH.
7. (S)-2-Aceto-2-hydroxybutanoate <=> (R)-3-Hydroxy-3-methyl-2-oxopentanoate (R05069, EC 1.1.1.86). Catalysed by ketol-acid reductoisomerase: A605_06475.
8. (R)-3-Hydroxy-3-methyl-2-oxopentanoate <=> (R)-2,3-Dihydroxy-3-methylpentanoate. (R)-2,3-Dihydroxy-3-methylpentanoate + NADP+ <=> (R)-3-Hydroxy-3-methyl-2-oxopentanoate + NADPH + H+ (R05068, EC 1.1.1.86). Catalysed by ketol-acid reductoisomerase: A605_06475.
9. (R)-2,3-Dihydroxy-3-methylpentanoate <=> (S)-3-Methyl-2-oxopentanoic acid. (R)-2,3-Dihydroxy-3-methylpentanoate <=> (S)-3-Methyl-2-oxopentanoic acid + H2O (R05070, EC 4.2.1.9). Catalysed by dihydroxy-acid dehydratase: A605_06450, A605_11735.
10. (S)-3-Methyl-2-oxopentanoic acid <=> L-Isoleucine. L-Isoleucine + 2-Oxoglutarate <=> (S)-3-Methyl-2-oxopentanoic acid + L-Glutamate (R02199, EC 2.6.1.42). Catalysed by branched-chain amino acid aminotransferase: A605_09655.

Reaction sequence 2:
1. 5-Phospho-alpha-D-ribose 1-diphosphate <=> 1-(5-Phospho-D-ribosyl)-ATP. 1-(5-Phospho-D-ribosyl)-ATP + Diphosphate <=> ATP + 5-Phospho-alpha-D-ribose 1-diphosphate (R01071, EC 2.4.2.17). Catalysed by ATP phosphoribosyltransferase: hisG (A605_07400).
2. 1-(5-Phospho-D-ribosyl)-ATP <=> Phosphoribosyl-AMP. 1-(5-Phospho-D-ribosyl)-ATP + H2O <=> Phosphoribosyl-AMP + Diphosphate (R04035, EC 3.6.1.31). Catalysed by phosphoribosyl-ATP pyrophosphohydrolase: hisE (A605_07405).
3. Phosphoribosyl-AMP <=> 5-(5-Phospho-D-ribosylaminoformimino)-1-(5-phosphoribosyl)-imidazole-4-carboxamide. Phosphoribosyl-AMP + H2O <=> 5-(5-Phospho-D-ribosylaminoformimino)-1-(5-phosphoribosyl)-imidazole-4-carboxamide (R04037, EC 3.5.4.19). Catalysed by phosphoribosyl-AMP cyclohydrolase: hisI (A605_09155).
4. 5-(5-Phospho-D-ribosylaminoformimino)-1-(5-phosphoribosyl)-imidazole-4-carboxamide <=> N-(5'-Phospho-D-1'-ribulosylformimino)-5-amino-1-(5''-phospho-D-ribosyl)-4-imidazolecarboxamide (R04640, EC 5.3.1.16). Catalysed by phosphoribosyl isomerase A: A605_09170.
5. N-(5'-Phospho-D-1'-ribulosylformimino)-5-amino-1-(5''-phospho-D-ribosyl)-4-imidazolecarboxamide <=> D-erythro-1-(Imidazol-4-yl)glycerol 3-phosphate. N-(5'-Phospho-D-1'-ribulosylformimino)-5-amino-1-(5''-phospho-D-ribosyl)-4-imidazolecarboxamide + L-Glutamine <=> D-erythro-1-(Imidazol-4-yl)glycerol 3-phosphate + 1-(5'-Phosphoribosyl)-5-amino-4-imidazolecarboxamide + L-Glutamate (R04558, EC 4.3.2.10). Catalysed by imidazole glycerol-phosphate synthase subunit HisF: A605_09160; imidazole glycerol-phosphate synthase subunit HisH: hisH (A605_09175).
6. D-erythro-1-(Imidazol-4-yl)glycerol 3-phosphate <=> 3-(Imidazol-4-yl)-2-oxopropyl phosphate. D-erythro-1-(Imidazol-4-yl)glycerol 3-phosphate <=> 3-(Imidazol-4-yl)-2-oxopropyl phosphate + H2O (R03457, EC 4.2.1.19). Catalysed by imidazoleglycerol-phosphate dehydratase: hisB (A605_09195).
7. 3-(Imidazol-4-yl)-2-oxopropyl phosphate <=> L-Histidinol phosphate. L-Histidinol phosphate + 2-Oxoglutarate <=> 3-(Imidazol-4-yl)-2-oxopropyl phosphate + L-Glutamate (R03243, EC 2.6.1.9). Catalysed by histidinol-phosphate aminotransferase: A605_01385, A605_09200.
8. L-Histidinol phosphate <=> L-Histidinol. L-Histidinol phosphate + H2O <=> L-Histidinol + Orthophosphate (R03013, EC 3.1.3.15). Catalysed by histidinol-phosphatase: A605_03920.
9. L-Histidinol <=> L-Histidinal. L-Histidinol + NAD+ <=> L-Histidinal + NADH + H+ (R03012, EC 1.1.1.23). Catalysed by histidinol dehydrogenase: hisD (A605_09205).
10. L-Histidinal <=> L-Histidine. L-Histidinal + H2O + NAD+ <=> L-Histidine + NADH + H+ (R01163, EC 1.1.1.23). Catalysed by histidinol dehydrogenase: hisD.

Reaction sequence 3:
1. D-Glyceraldehyde 3-phosphate + Pyruvate <=> 1-Deoxy-D-xylulose 5-phosphate. Pyruvate + D-Glyceraldehyde 3-phosphate <=> 1-Deoxy-D-xylulose 5-phosphate + CO2 (R05636, EC 2.2.1.7). Catalysed by 1-deoxy-D-xylulose-5-phosphate synthase: A605_08200.
2. 1-Deoxy-D-xylulose 5-phosphate <=> 2-C-Methyl-D-erythritol 4-phosphate. 2-C-Methyl-D-erythritol 4-phosphate + NADP+ <=> 1-Deoxy-D-xylulose 5-phosphate + NADPH + H+ (R05688, EC 1.1.1.267). Catalysed by 1-deoxy-D-xylulose-5-phosphate reductoisomerase: A605_08805.
3. 2-C-Methyl-D-erythritol 4-phosphate <=> 4-(Cytidine 5'-diphospho)-2-C-methyl-D-erythritol. 2-C-Methyl-D-erythritol 4-phosphate + CTP <=> 4-(Cytidine 5'-diphospho)-2-C-methyl-D-erythritol + Diphosphate (R05633, EC 2.7.7.60). Catalysed by 2-C-methyl-D-erythritol 4-phosphate cytidylyltransferase: ispD (A605_12100).
4. 4-(Cytidine 5'-diphospho)-2-C-methyl-D-erythritol <=> 2-Phospho-4-(cytidine 5'-diphospho)-2-C-methyl-D-erythritol. 4-(Cytidine 5'-diphospho)-2-C-methyl-D-erythritol + ATP <=> 2-Phospho-4-(cytidine 5'-diphospho)-2-C-methyl-D-erythritol + ADP (R05634, EC 2.7.1.148). Catalysed by 4-diphosphocytidyl-2-C-methyl-D-erythritol kinase: A605_04510.
5. 2-Phospho-4-(cytidine 5'-diphospho)-2-C-methyl-D-erythritol <=> 2-C-Methyl-D-erythritol 2,4-cyclodiphosphate. 2-Phospho-4-(cytidine 5'-diphospho)-2-C-methyl-D-erythritol <=> 2-C-Methyl-D-erythritol 2,4-cyclodiphosphate + CMP (R05637, EC 4.6.1.12). Catalysed by 2-C-methyl-D-erythritol 2,4-cyclodiphosphate synthase: ispF (A605_12095).
6. 2-C-Methyl-D-erythritol 2,4-cyclodiphosphate <=> 1-Hydroxy-2-methyl-2-butenyl 4-diphosphate. 2-C-Methyl-D-erythritol 2,4-cyclodiphosphate + 2 Reduced ferredoxin <=> 1-Hydroxy-2-methyl-2-butenyl 4-diphosphate + H2O + 2 Oxidized ferredoxin (R08689, EC 1.17.7.1). Catalysed by (E)-4-hydroxy-3-methylbut-2-enyl-diphosphate synthase: ispG (A605_08795). Alternatively: 1-Hydroxy-2-methyl-2-butenyl 4-diphosphate + H2O + Oxidized flavodoxin <=> 2-C-Methyl-D-erythritol 2,4-cyclodiphosphate + Reduced flavodoxin (R10859, EC 1.17.7.3). Catalysed by (E)-4-hydroxy-3-methylbut-2-enyl-diphosphate synthase: ispG.
7. 1-Hydroxy-2-methyl-2-butenyl 4-diphosphate <=> Isopentenyl diphosphate. 1-Hydroxy-2-methyl-2-butenyl 4-diphosphate + 2 Reduced ferredoxin + 2 H+ <=> Isopentenyl diphosphate + 2 Oxidized ferredoxin + H2O (R05884, EC 1.17.7.4). Catalysed by 4-hydroxy-3-methylbut-2-en-1-yl diphosphate reductase: ispH (A605_05060).
8. Isopentenyl diphosphate <=> Dimethylallyl diphosphate (R01123, EC 5.3.3.2). Catalysed by isopentenyl-diphosphate Delta-isomerase: A605_10485.

Reaction sequence 4:
1. Phosphoenolpyruvate + D-Erythrose 4-phosphate <=> 2-Dehydro-3-deoxy-D-arabino-heptonate 7-phosphate. Phosphoenolpyruvate + D-Erythrose 4-phosphate + H2O <=> 2-Dehydro-3-deoxy-D-arabino-heptonate 7-phosphate + Orthophosphate (R01826, EC 2.5.1.54). Catalysed by 3-deoxy-7-phosphoheptulonate synthase: A605_04930, A605_09550.
2. 2-Dehydro-3-deoxy-D-arabino-heptonate 7-phosphate <=> 3-Dehydroquinate. 2-Dehydro-3-deoxy-D-arabino-heptonate 7-phosphate <=> 3-Dehydroquinate + Orthophosphate (R03083, EC 4.2.3.4). Catalysed by 3-dehydroquinate synthase: aroB (A605_07885).
3. 3-Dehydroquinate <=> 3-Dehydroshikimate. 3-Dehydroquinate <=> 3-Dehydroshikimate + H2O (R03084, EC 4.2.1.10). Catalysed by 3-dehydroquinate dehydratase II: A605_07880, A605_12905.
4. 3-Dehydroshikimate <=> Shikimate. Shikimate + NADP+ <=> 3-Dehydroshikimate + NADPH + H+ (R02413, EC 1.1.1.25). Catalysed by shikimate dehydrogenase: A605_05735.
5. Shikimate <=> Shikimate 3-phosphate. ATP + Shikimate <=> ADP + Shikimate 3-phosphate (R02412, EC 2.7.1.71). Catalysed by shikimate kinase: aroK (A605_07890).
6. Shikimate 3-phosphate <=> 5-O-(1-Carboxyvinyl)-3-phosphoshikimate. Phosphoenolpyruvate + Shikimate 3-phosphate <=> Orthophosphate + 5-O-(1-Carboxyvinyl)-3-phosphoshikimate (R03460, EC 2.5.1.19). Catalysed by 3-phosphoshikimate 1-carboxyvinyltransferase: A605_03790.
7. 5-O-(1-Carboxyvinyl)-3-phosphoshikimate <=> Chorismate. 5-O-(1-Carboxyvinyl)-3-phosphoshikimate <=> Chorismate + Orthophosphate (R01714, EC 4.2.3.5). Catalysed by chorismate synthase: A605_07895.

Reaction sequence 5:
1. Chorismate <=> Anthranilate. Chorismate + Ammonia <=> Anthranilate + Pyruvate + H2O (R00985, EC 4.1.3.27). Catalysed by anthranilate synthase component I: A605_13910; anthranilate synthase component II: A605_13915. Alternatively: Chorismate + L-Glutamine <=> Anthranilate + Pyruvate + L-Glutamate (R00986, EC 4.1.3.27). Catalysed by anthranilate synthase component I: A605_13910; anthranilate synthase component II: A605_13915.
2. Anthranilate <=> N-(5-Phospho-D-ribosyl)anthranilate. N-(5-Phospho-D-ribosyl)anthranilate + Diphosphate <=> Anthranilate + 5-Phospho-alpha-D-ribose 1-diphosphate (R01073, EC 2.4.2.18). Catalysed by anthranilate phosphoribosyltransferase: trpD (A605_13920).
3. N-(5-Phospho-D-ribosyl)anthranilate <=> 1-(2-Carboxyphenylamino)-1-deoxy-D-ribulose 5-phosphate (R03509, EC 5.3.1.24). Catalysed by indole-3-glycerol phosphate synthase / phosphoribosylanthranilate isomerase: A605_13925; phosphoribosyl isomerase A: A605_09170.
4. 1-(2-Carboxyphenylamino)-1-deoxy-D-ribulose 5-phosphate <=> Indoleglycerol phosphate. 1-(2-Carboxyphenylamino)-1-deoxy-D-ribulose 5-phosphate <=> Indoleglycerol phosphate + CO2 + H2O (R03508, EC 4.1.1.48). Catalysed by indole-3-glycerol phosphate synthase: A605_09145; indole-3-glycerol phosphate synthase / phosphoribosylanthranilate isomerase: A605_13925.
5. Indoleglycerol phosphate <=> L-Tryptophan. L-Serine + Indoleglycerol phosphate <=> L-Tryptophan + D-Glyceraldehyde 3-phosphate + H2O (R02722, EC 4.2.1.20). Catalysed by tryptophan synthase alpha chain: trpA (A605_13935); tryptophan synthase beta chain: A605_13930.

Reaction sequence 6:
1. Acetyl-CoA + Oxaloacetate <=> Citrate. Citrate + CoA <=> Acetyl-CoA + H2O + Oxaloacetate (R00351, EC 2.3.3.1, 2.3.3.5). Catalysed by citrate synthase: gltA (A605_04110); 2-methylcitrate synthase: A605_03265.
2. Citrate <=> cis-Aconitate. Citrate <=> cis-Aconitate + H2O (R01325, EC 4.2.1.3). Catalysed by aconitate hydratase A / 2-methylisocitrate dehydratase: A605_07515.
3. cis-Aconitate <=> Isocitrate. Isocitrate <=> cis-Aconitate + H2O (R01900, EC 4.2.1.3). Catalysed by aconitate hydratase A / 2-methylisocitrate dehydratase: A605_07515.
4. Isocitrate <=> Glyoxylate. Isocitrate <=> Succinate + Glyoxylate (R00479, EC 4.1.3.1). Catalysed by isocitrate/methylisocitrate lyase: A605_04580.
5. Acetyl-CoA + Glyoxylate <=> (S)-Malate. (S)-Malate + CoA <=> Acetyl-CoA + H2O + Glyoxylate (R00472, EC 2.3.3.9). Catalysed by malate synthase: A605_04575.
6. (S)-Malate <=> Oxaloacetate. (S)-Malate + NAD+ <=> Oxaloacetate + NADH + H+ (R00342, EC 1.1.1.37). Catalysed by malate dehydrogenase: A605_11020.

Reaction sequence 7:
1. L-Aspartate <=> 4-Phospho-L-aspartate. ATP + L-Aspartate <=> ADP + 4-Phospho-L-aspartate (R00480, EC 2.7.2.4). Catalysed by aspartate kinase: A605_01565.
2. 4-Phospho-L-aspartate <=> L-Aspartate 4-semialdehyde. L-Aspartate 4-semialdehyde + Orthophosphate + NADP+ <=> 4-Phospho-L-aspartate + NADPH + H+ (R02291, EC 1.2.1.11). Catalysed by aspartate-semialdehyde dehydrogenase: A605_01575.
3. L-Aspartate 4-semialdehyde <=> L-Homoserine. L-Homoserine + NAD+ <=> L-Aspartate 4-semialdehyde + NADH + H+ (R01773, EC 1.1.1.3). Catalysed by homoserine dehydrogenase: A605_06015. Alternatively: L-Homoserine + NADP+ <=> L-Aspartate 4-semialdehyde + NADPH + H+ (R01775, EC 1.1.1.3). Catalysed by homoserine dehydrogenase: A605_06015.
4. L-Homoserine <=> O-Phospho-L-homoserine. ATP + L-Homoserine <=> ADP + O-Phospho-L-homoserine (R01771, EC 2.7.1.39). Catalysed by homoserine kinase: A605_06020.
5. O-Phospho-L-homoserine <=> L-Threonine. O-Phospho-L-homoserine + H2O <=> L-Threonine + Orthophosphate (R01466, EC 4.2.3.1). Catalysed by threonine synthase: A605_09850, A605_09855.

Reaction sequence 8:
1. 3-Methyl-2-oxobutanoic acid + Acetyl-CoA <=> alpha-Isopropylmalate. alpha-Isopropylmalate + CoA <=> Acetyl-CoA + 3-Methyl-2-oxobutanoic acid + H2O (R01213, EC 2.3.3.13). Catalysed by 2-isopropylmalate synthase: A605_01550.
2. alpha-Isopropylmalate <=> (2R,3S)-3-Isopropylmalate. alpha-Isopropylmalate <=> 2-Isopropylmaleate + H2O (R03968, EC 4.2.1.33). Catalysed by 3-isopropylmalate/(R)-2-methylmalate dehydratase large subunit: A605_06615; 3-isopropylmalate/(R)-2-methylmalate dehydratase small subunit: A605_06620. Then: (2R,3S)-3-Isopropylmalate <=> 2-Isopropylmaleate + H2O (R04001, EC 4.2.1.33). Catalysed by 3-isopropylmalate/(R)-2-methylmalate dehydratase large subunit: A605_06615; 3-isopropylmalate/(R)-2-methylmalate dehydratase small subunit: A605_06620.
3. (2R,3S)-3-Isopropylmalate => 4-Methyl-2-oxopentanoate. (2R,3S)-3-Isopropylmalate + NAD+ <=> (2S)-2-Isopropyl-3-oxosuccinate + NADH + H+ (R04426, EC 1.1.1.85). Catalysed by 3-isopropylmalate dehydrogenase: A605_06500. Then: 4-Methyl-2-oxopentanoate + CO2 <=> (2S)-2-Isopropyl-3-oxosuccinate (R01652). Non-enzymatic.

Reaction sequence 9:
1. D-Glucose 1-phosphate <=> dTDP-glucose. dTTP + D-Glucose 1-phosphate <=> Diphosphate + dTDP-glucose (R02328, EC 2.7.7.24). Catalysed by glucose-1-phosphate thymidylyltransferase: A605_02180.
2. dTDP-glucose <=> dTDP-4-oxo-6-deoxy-D-glucose. dTDP-glucose <=> dTDP-4-oxo-6-deoxy-D-glucose + H2O (R06513, EC 4.2.1.46). Catalysed by dTDP-glucose 4,6-dehydratase: A605_02160.
3. dTDP-4-oxo-6-deoxy-D-glucose <=> dTDP-4-dehydro-beta-L-rhamnose (R06514, EC 5.1.3.13). Catalysed by dTDP-4-dehydrorhamnose 3,5-epimerase: A605_02175.
4. dTDP-4-dehydro-beta-L-rhamnose <=> dTDP-L-rhamnose. dTDP-L-rhamnose + NADP+ <=> dTDP-4-dehydro-beta-L-rhamnose + NADPH + H+ (R02777, EC 1.1.1.133). Catalysed by dTDP-4-dehydrorhamnose reductase: A605_03650.

Reaction sequence 10:
1. Dimethylallyl diphosphate + Isopentenyl diphosphate <=> Geranyl diphosphate. Dimethylallyl diphosphate + Isopentenyl diphosphate <=> Diphosphate + Geranyl diphosphate (R01658, EC 2.5.1.1). Catalysed by geranylgeranyl diphosphate synthase, type I: A605_03510, A605_09525.
2. Geranyl diphosphate + Isopentenyl diphosphate <=> trans,trans-Farnesyl diphosphate. Geranyl diphosphate + Isopentenyl diphosphate <=> Diphosphate + trans,trans-Farnesyl diphosphate (R02003, EC 2.5.1.10). Catalysed by geranylgeranyl diphosphate synthase, type I: A605_03510, A605_09525.
3. trans,trans-Farnesyl diphosphate + Isopentenyl diphosphate <=> Geranylgeranyl diphosphate. trans,trans-Farnesyl diphosphate + Isopentenyl diphosphate <=> Diphosphate + Geranylgeranyl diphosphate (R02061, EC 2.5.1.29). Catalysed by geranylgeranyl diphosphate synthase, type I: A605_03510, A605_09525.

Reaction sequence 11:
1. L-Serine <=> O-Acetyl-L-serine. L-Serine + Acetyl-CoA <=> O-Acetyl-L-serine + CoA (R00586, EC 2.3.1.30). Catalysed by serine O-acetyltransferase: A605_11755.
2. O-Acetyl-L-serine + Hydrogen sulfide <=> L-Cysteine. O-Acetyl-L-serine + Hydrogen sulfide <=> L-Cysteine + Acetate (R00897, EC 2.5.1.47). Catalysed by cysteine synthase: A605_11750.

Reaction sequence 12 (genes listed for only part of it):
1. L-Glutamate <=> L-Glutamyl-tRNA(Glu). tRNA(Glu) + L-Glutamate + ATP <=> L-Glutamyl-tRNA(Glu) + Diphosphate + AMP (R05578, EC 6.1.1.17). Catalysed by glutamyl-tRNA synthetase: A605_01450, gltX (A605_06590).
2. L-Glutamyl-tRNA(Glu) <=> (S)-4-Amino-5-oxopentanoate. L-Glutamyl-tRNA(Glu) + NADPH + H+ <=> (S)-4-Amino-5-oxopentanoate + tRNA(Glu) + NADP+ (R04109, EC 1.2.1.70). Catalysed by glutamyl-tRNA reductase: hemA (A605_02035).
3. (S)-4-Amino-5-oxopentanoate <=> 5-Aminolevulinate. 5-Aminolevulinate <=> (S)-4-Amino-5-oxopentanoate (R02272, EC 5.4.3.8). Catalysed by glutamate-1-semialdehyde 2,1-aminomutase: A605_02110.
4. 5-Aminolevulinate <=> Porphobilinogen. 2 5-Aminolevulinate <=> Porphobilinogen + 2 H2O (R00036, EC 4.2.1.24). Catalysed by porphobilinogen synthase: A605_02055.
5. Porphobilinogen <=> Hydroxymethylbilane. 4 Porphobilinogen + H2O <=> Hydroxymethylbilane + 4 Ammonia (R00084, EC 2.5.1.61). Catalysed by hydroxymethylbilane synthase: hemC (A605_02040).
6. Hydroxymethylbilane <=> Uroporphyrinogen III. Hydroxymethylbilane <=> Uroporphyrinogen III + H2O (R03165, EC 4.2.1.75). Catalysed by uroporphyrinogen III methyltransferase / synthase: A605_02050.
7. Uroporphyrinogen III <=> Coproporphyrinogen III. Uroporphyrinogen III <=> Coproporphyrinogen III + 4 CO2 (R03197, EC 4.1.1.37). Catalysed by uroporphyrinogen decarboxylase: hemE (A605_02090).
8. Coproporphyrinogen III <=> Protoporphyrinogen IX. Reaction R03220 or R06895. No gene is listed for this step.
9. Protoporphyrinogen IX <=> Protoporphyrin. Protoporphyrinogen IX + 3 Oxygen <=> Protoporphyrin + 3 Hydrogen peroxide (R03222, EC 1.3.3.4). Catalysed by protoporphyrinogen/coproporphyrinogen III oxidase: A605_02095.
10. Protoporphyrin <=> Heme. Protoporphyrin + Fe2+ <=> Heme + 2 H+ (R00310, EC 4.98.1.1). Catalysed by protoporphyrin/coproporphyrin ferrochelatase: hemH (A605_07500).

Reaction sequence 13 (genes listed for only part of it):
1. GTP <=> 2,5-Diamino-6-(5-phospho-D-ribosylamino)pyrimidin-4(3H)-one. GTP + 4 H2O <=> Formate + 2,5-Diamino-6-(5-phospho-D-ribosylamino)pyrimidin-4(3H)-one + 2 Orthophosphate (R00425, EC 3.5.4.25). Catalysed by 3,4-dihydroxy 2-butanone 4-phosphate synthase / GTP cyclohydrolase II: A605_07710.
2. 2,5-Diamino-6-(5-phospho-D-ribosylamino)pyrimidin-4(3H)-one <=> 5-Amino-6-(5'-phosphoribosylamino)uracil. 2,5-Diamino-6-(5-phospho-D-ribosylamino)pyrimidin-4(3H)-one + H2O <=> 5-Amino-6-(5'-phosphoribosylamino)uracil + Ammonia (R03459, EC 3.5.4.26). Catalysed by diaminohydroxyphosphoribosylaminopyrimidine deaminase / 5-amino-6-(5-phosphoribosylamino)uracil reductase: A605_07720.
3. 5-Amino-6-(5'-phosphoribosylamino)uracil <=> 5-Amino-6-(5'-phospho-D-ribitylamino)uracil. 5-Amino-6-(5'-phospho-D-ribitylamino)uracil + NADP+ <=> 5-Amino-6-(5'-phosphoribosylamino)uracil + NADPH + H+ (R03458, EC 1.1.1.193). Catalysed by diaminohydroxyphosphoribosylaminopyrimidine deaminase / 5-amino-6-(5-phosphoribosylamino)uracil reductase: A605_07720.
4. 5-Amino-6-(5'-phospho-D-ribitylamino)uracil <=> 5-Amino-6-(1-D-ribitylamino)uracil. Reaction R07280. No gene is listed for this step.
5. New starting compound: D-Ribulose 5-phosphate <=> L-3,4-Dihydroxybutan-2-one 4-phosphate. D-Ribulose 5-phosphate <=> L-3,4-Dihydroxybutan-2-one 4-phosphate + Formate (R07281, EC 4.1.99.12). Catalysed by 3,4-dihydroxy 2-butanone 4-phosphate synthase / GTP cyclohydrolase II: A605_07710.
6. 5-Amino-6-(1-D-ribitylamino)uracil + L-3,4-Dihydroxybutan-2-one 4-phosphate <=> 6,7-Dimethyl-8-(D-ribityl)lumazine. 5-Amino-6-(1-D-ribitylamino)uracil + L-3,4-Dihydroxybutan-2-one 4-phosphate <=> 6,7-Dimethyl-8-(D-ribityl)lumazine + 2 H2O + Orthophosphate (R04457, EC 2.5.1.78). Catalysed by 6,7-dimethyl-8-ribityllumazine synthase: ribH (A605_07705).
7. 6,7-Dimethyl-8-(D-ribityl)lumazine <=> Riboflavin. 2 6,7-Dimethyl-8-(D-ribityl)lumazine <=> Riboflavin + 5-Amino-6-(1-D-ribitylamino)uracil (R00066, EC 2.5.1.9). Catalysed by riboflavin synthase: A605_07715.
8. Riboflavin <=> FMN. ATP + Riboflavin <=> ADP + FMN (R00549, EC 2.7.1.26). Catalysed by riboflavin kinase / FMN adenylyltransferase: A605_08595.
9. FMN <=> FAD. ATP + FMN <=> Diphosphate + FAD (R00161, EC 2.7.7.2). Catalysed by riboflavin kinase / FMN adenylyltransferase: A605_08595.

Reaction sequence 14 (genes listed for only part of it):
1. Chorismate <=> Isochorismate (R01717, EC 5.4.4.2). Catalysed by isochorismate synthase: A605_06575.
2. Isochorismate <=> 2-Succinyl-5-enolpyruvyl-6-hydroxy-3-cyclohexene-1-carboxylate. Isochorismate + 2-Oxoglutarate <=> 2-Succinyl-5-enolpyruvyl-6-hydroxy-3-cyclohexene-1-carboxylate + CO2 (R08165, EC 2.2.1.9). Catalysed by 2-succinyl-5-enolpyruvyl-6-hydroxy-3-cyclohexene-1-carboxylate synthase: A605_02305.
3. 2-Succinyl-5-enolpyruvyl-6-hydroxy-3-cyclohexene-1-carboxylate <=> (1R,6R)-6-Hydroxy-2-succinylcyclohexa-2,4-diene-1-carboxylate. Reaction R08166. No gene is listed for this step.
4. (1R,6R)-6-Hydroxy-2-succinylcyclohexa-2,4-diene-1-carboxylate <=> 2-Succinylbenzoate. 2-Succinylbenzoate + H2O <=> (1R,6R)-6-Hydroxy-2-succinylcyclohexa-2,4-diene-1-carboxylate (R04031, EC 4.2.1.113). Catalysed by o-succinylbenzoate synthase: A605_02280.
5. 2-Succinylbenzoate <=> 2-Succinylbenzoyl-CoA. ATP + 2-Succinylbenzoate + CoA <=> AMP + Diphosphate + 2-Succinylbenzoyl-CoA (R04030, EC 6.2.1.26). Catalysed by o-succinylbenzoate---CoA ligase: A605_02250.
6. 2-Succinylbenzoyl-CoA <=> 1,4-Dihydroxy-2-naphthoyl-CoA. 2-Succinylbenzoyl-CoA <=> 1,4-Dihydroxy-2-naphthoyl-CoA + H2O (R07263, EC 4.1.3.36). Catalysed by naphthoate synthase: A605_02265.
7. 1,4-Dihydroxy-2-naphthoyl-CoA <=> 1,4-Dihydroxy-2-naphthoate. 1,4-Dihydroxy-2-naphthoyl-CoA + H2O <=> 1,4-Dihydroxy-2-naphthoate + CoA (R07262, EC 3.1.2.28). Catalysed by 1,4-dihydroxy-2-naphthoyl-CoA hydrolase: A605_07140.
8. 1,4-Dihydroxy-2-naphthoate + all-trans-Polyprenyl diphosphate <=> Demethylmenaquinol. all-trans-Polyprenyl diphosphate + 1,4-Dihydroxy-2-naphthoate <=> Demethylmenaquinol + Diphosphate + CO2 (R10757, EC 2.5.1.74). Catalysed by 1,4-dihydroxy-2-naphthoate polyprenyltransferase: A605_02200.
9. Demethylmenaquinol <=> Menaquinol. Demethylmenaquinol + S-Adenosyl-L-methionine <=> Menaquinol + S-Adenosyl-L-homocysteine (R09736, EC 2.1.1.163). Catalysed by demethylmenaquinone methyltransferase / 2-methoxy-6-polyprenyl-1,4-benzoquinol methylase: ubiE (A605_02320).

Reaction sequence 15 (genes listed for only part of it):
1. L-Aspartate <=> 4-Phospho-L-aspartate. Reaction R00480 (A605_01565), as in step 1 of reaction sequence 7.
2. 4-Phospho-L-aspartate <=> L-Aspartate 4-semialdehyde. Reaction R02291 (A605_01575), as in step 2 of reaction sequence 7.
3. L-Aspartate 4-semialdehyde <=> (2S,4S)-4-Hydroxy-2,3,4,5-tetrahydrodipicolinate. L-Aspartate 4-semialdehyde + Pyruvate <=> (2S,4S)-4-Hydroxy-2,3,4,5-tetrahydrodipicolinate + H2O (R10147, EC 4.3.3.7). Catalysed by 4-hydroxy-tetrahydrodipicolinate synthase: A605_08545.
4. (2S,4S)-4-Hydroxy-2,3,4,5-tetrahydrodipicolinate <=> 2,3,4,5-Tetrahydrodipicolinate. 2,3,4,5-Tetrahydrodipicolinate + NAD+ + H2O <=> (2S,4S)-4-Hydroxy-2,3,4,5-tetrahydrodipicolinate + NADH + H+ (R04198, EC 1.17.1.8). Catalysed by 4-hydroxy-tetrahydrodipicolinate reductase: A605_08555. Alternatively: 2,3,4,5-Tetrahydrodipicolinate + NADP+ + H2O <=> (2S,4S)-4-Hydroxy-2,3,4,5-tetrahydrodipicolinate + NADPH + H+ (R04199, EC 1.17.1.8). Catalysed by 4-hydroxy-tetrahydrodipicolinate reductase: A605_08555.
5. 2,3,4,5-Tetrahydrodipicolinate <=> LL-2,6-Diaminoheptanedioate. Reaction R07613. No gene is listed for this step.
6. LL-2,6-Diaminoheptanedioate <=> meso-2,6-Diaminoheptanedioate (R02735, EC 5.1.1.7). Catalysed by diaminopimelate epimerase: dapF (A605_08415).
7. meso-2,6-Diaminoheptanedioate <=> L-Lysine. meso-2,6-Diaminoheptanedioate <=> L-Lysine + CO2 (R00451, EC 4.1.1.20). Catalysed by diaminopimelate decarboxylase: A605_06005.

Reaction sequence 16 (genes listed for only part of it):
1. D-Glucose 1-phosphate <=> ADP-glucose. ATP + D-Glucose 1-phosphate <=> Diphosphate + ADP-glucose (R00948, EC 2.7.7.27). Catalysed by glucose-1-phosphate adenylyltransferase: glgC (A605_05665), A605_12610.
2. ADP-glucose <=> Amylose. Reaction R02421. No gene is listed for this step.
3. Amylose <=> Starch (R02110, EC 2.4.1.18). Catalysed by 1,4-alpha-glucan branching enzyme: A605_06250.
4. Starch <=> Maltodextrin. Starch + n H2O <=> (n+1) Maltodextrin (R11261, EC 3.2.1.68). Catalysed by isoamylase: A605_09235.
5. Maltodextrin <=> 1-alpha-D-[(1->4)-alpha-D-Glucosyl](n-1)-alpha-D-glucopyranoside (R01824, EC 5.4.99.15). Catalysed by (1->4)-alpha-D-glucan 1-alpha-D-glucosylmutase: A605_09260.
6. 1-alpha-D-[(1->4)-alpha-D-Glucosyl](n-1)-alpha-D-glucopyranoside <=> alpha,alpha-Trehalose. 1-alpha-D-[(1->4)-alpha-D-Glucosyl](n-1)-alpha-D-glucopyranoside + H2O <=> alpha,alpha-Trehalose + Maltodextrin (R11256, EC 3.2.1.141). Catalysed by maltooligosyltrehalose trehalohydrolase: A605_09295.

Reaction sequence 17 (genes listed for only part of it):
1. Ammonia <=> L-Glutamine. ATP + L-Glutamate + Ammonia <=> ADP + Orthophosphate + L-Glutamine (R00253, EC 6.3.1.2). Catalysed by glutamine synthetase: A605_09710, A605_09815, A605_09925.
2. L-Glutamine <=> Carbamoyl phosphate. 2 ATP + L-Glutamine + HCO3- + H2O <=> 2 ADP + Orthophosphate + L-Glutamate + Carbamoyl phosphate (R00575, EC 6.3.5.5). Catalysed by carbamoyl-phosphate synthase large subunit: carB (A605_07820); carbamoyl-phosphate synthase small subunit: A605_07825.
3. Carbamoyl phosphate <=> L-Citrulline. Carbamoyl phosphate + L-Ornithine <=> Orthophosphate + L-Citrulline (R01398, EC 2.1.3.3). Catalysed by ornithine carbamoyltransferase: A605_06865.
4. L-Citrulline <=> N-(L-Arginino)succinate. ATP + L-Citrulline + L-Aspartate <=> AMP + Diphosphate + N-(L-Arginino)succinate (R01954, EC 6.3.4.5). Catalysed by argininosuccinate synthase: A605_06875.
5. N-(L-Arginino)succinate <=> L-Arginine. N-(L-Arginino)succinate <=> Fumarate + L-Arginine (R01086, EC 4.3.2.1). Catalysed by argininosuccinate lyase: A605_06880.
6. L-Arginine <=> CO2 + Ammonia. Reaction R13308. No gene is listed for this step.

Reaction sequence 18:
1. Chorismate <=> Prephenate (R01715, EC 5.4.99.5). Catalysed by chorismate mutase: A605_04240.
2. Prephenate <=> Phenylpyruvate. Prephenate <=> Phenylpyruvate + H2O + CO2 (R01373, EC 4.2.1.51). Catalysed by prephenate dehydratase: A605_13215.
3. Phenylpyruvate <=> L-Phenylalanine. L-Phenylalanine + 2-Oxoglutarate <=> Phenylpyruvate + L-Glutamate (R00694, EC 2.6.1.9). Catalysed by histidinol-phosphate aminotransferase: A605_01385, A605_09200.

Reaction sequence 19 (genes listed for only part of it):
1. L-Valine <=> 3-Methyl-2-oxobutanoic acid. Reaction R01214 (A605_09655), as in step 5 of reaction sequence 1.
2. 3-Methyl-2-oxobutanoic acid <=> 2-Dehydropantoate. Reaction R01226. No gene is listed for this step.
3. 2-Dehydropantoate <=> (R)-Pantoate. (R)-Pantoate + NADP+ <=> 2-Dehydropantoate + NADPH + H+ (R02472, EC 1.1.1.169). Catalysed by 2-dehydropantoate 2-reductase: A605_05410.
4. New starting compound: L-Aspartate <=> beta-Alanine. Reaction R00489. No gene is listed for this step.
5. (R)-Pantoate + beta-Alanine <=> Pantothenate. ATP + (R)-Pantoate + beta-Alanine <=> AMP + Diphosphate + Pantothenate (R02473, EC 6.3.2.1). Catalysed by pantoate--beta-alanine ligase: A605_12230.

Further reactions:
- 2,3-Dimethyl-5-phytylquinol <=> gamma-Tocopherol (R07502, EC 5.5.1.24). Catalysed by tocopherol cyclase: A605_05105.
- 2-Methyl-6-phytylquinol <=> delta-Tocopherol (R07503, EC 5.5.1.24). Catalysed by tocopherol cyclase: A605_05105.
- 6-Geranylgeranyl-2,3-dimethylbenzene-1,4-diol <=> gamma-Tocotrienol. gamma-Tocotrienol <=> 6-Geranylgeranyl-2,3-dimethylbenzene-1,4-diol (R10624, EC 5.5.1.24). Catalysed by tocopherol cyclase: A605_05105.
- 6-Geranylgeranyl-2-methylbenzene-1,4-diol <=> delta-Tocotrienol. delta-Tocotrienol <=> 6-Geranylgeranyl-2-methylbenzene-1,4-diol (R10623, EC 5.5.1.24). Catalysed by tocopherol cyclase: A605_05105.
- Geranylgeranyl diphosphate <=> Prephytoene diphosphate. 2 Geranylgeranyl diphosphate <=> Diphosphate + Prephytoene diphosphate (R02065, EC 2.5.1.32). Catalysed by 15-cis-phytoene synthase: A605_03515.
- Prephytoene diphosphate <=> 15-cis-Phytoene. Prephytoene diphosphate <=> Diphosphate + 15-cis-Phytoene (R04218, EC 2.5.1.32). Catalysed by 15-cis-phytoene synthase: A605_03515.
- Acetyl-CoA <=> Acetoacetyl-CoA. 2 Acetyl-CoA <=> CoA + Acetoacetyl-CoA (R00238, EC 2.3.1.9). Catalysed by acetyl-CoA C-acetyltransferase: A605_11050.
- 2-Phosphoglycolate <=> Glycolate. 2-Phosphoglycolate + H2O <=> Glycolate + Orthophosphate (R01334, EC 3.1.3.18). Catalysed by phosphoglycolate phosphatase: A605_09985.
- Hydrogen peroxide <=> Oxygen. 2 Hydrogen peroxide <=> Oxygen + 2 H2O (R00009, EC 1.11.1.6). Catalysed by catalase: A605_01455, A605_01595, A605_05250.
- Glycine <=> L-Serine. 5,10-Methylenetetrahydrofolate + Glycine + H2O <=> Tetrahydrofolate + L-Serine (R00945, EC 2.1.2.1). Catalysed by glycine hydroxymethyltransferase: A605_04955.
- Hydroxypyruvate <=> D-Glycerate. D-Glycerate + NAD+ <=> Hydroxypyruvate + NADH + H+ (R01388, EC 1.1.1.26). Catalysed by glyoxylate reductase: A605_00745.
- Glycine <=> Ammonia. Glycine + Tetrahydrofolate + NAD+ <=> 5,10-Methylenetetrahydrofolate + Ammonia + CO2 + NADH + H+ (R01221, EC 1.4.1.27). Catalysed by glycine cleavage system P protein (glycine dehydrogenase): A605_09675; dihydrolipoyl dehydrogenase: A605_01885; glycine cleavage system T protein (aminomethyltransferase): A605_09680; glycine cleavage system H protein: A605_09685.
- 2-Methoxy-6-all-trans-polyprenyl-1,4-benzoquinol <=> 5-Methoxy-2-methyl-3-(all-trans-polyprenyl)benzene-1,4-diol. S-Adenosyl-L-methionine + 2-Methoxy-6-all-trans-polyprenyl-1,4-benzoquinol <=> S-Adenosyl-L-homocysteine + 5-Methoxy-2-methyl-3-(all-trans-polyprenyl)benzene-1,4-diol (R09737, EC 2.1.1.201). Catalysed by demethylmenaquinone methyltransferase / 2-methoxy-6-polyprenyl-1,4-benzoquinol methylase: ubiE.
- D-Fructose 6-phosphate <=> D-Mannose 6-phosphate. D-Mannose 6-phosphate <=> D-Fructose 6-phosphate (R00772, EC 5.3.1.8). Catalysed by mannose-6-phosphate isomerase: A605_03695.
- D-Mannose 6-phosphate <=> D-Mannose 1-phosphate (R01818, EC 5.4.2.8). Catalysed by phosphomannomutase: manB (A605_03680).
- D-Mannose 1-phosphate <=> GDP-mannose. GTP + D-Mannose 1-phosphate <=> Diphosphate + GDP-mannose (R00885, EC 2.7.7.13). Catalysed by mannose-1-phosphate guanylyltransferase: A605_03660.
- Uroporphyrinogen III <=> Precorrin 2. 2 S-Adenosyl-L-methionine + Uroporphyrinogen III <=> 2 S-Adenosyl-L-homocysteine + Precorrin 2 (R03194, EC 2.1.1.107). Catalysed by uroporphyrin-III C-methyltransferase: A605_08705; uroporphyrinogen III methyltransferase / synthase: A605_02050.
- Anthraniloyl-CoA <=> 2-Methylquinolin-4-ol. Anthraniloyl-CoA + 2 Malonyl-CoA <=> 2-Methylquinolin-4-ol + 3 CO2 + 3 CoA (R12049, EC 2.3.1.-). Catalysed by acyl carrier protein: acpP (A605_10045).
- Indoleglycerol phosphate <=> Indole. Indoleglycerol phosphate <=> Indole + D-Glyceraldehyde 3-phosphate (R02340, EC 4.2.1.20). Catalysed by tryptophan synthase alpha chain: trpA; tryptophan synthase beta chain: A605_13930.
- L-Methionine <=> S-Adenosyl-L-methionine. Orthophosphate + Diphosphate + S-Adenosyl-L-methionine <=> ATP + L-Methionine + H2O (R00177, EC 2.5.1.6). Catalysed by S-adenosylmethionine synthetase: A605_07785.
- Fe-coproporphyrin III <=> Heme. Fe-coproporphyrin III + 2 Hydrogen peroxide <=> Heme + 2 CO2 + 4 H2O (R11522, EC 1.3.98.5). Catalysed by hydrogen peroxide-dependent heme synthase: A605_08185.
- L-Arogenate <=> L-Phenylalanine. L-Arogenate <=> L-Phenylalanine + H2O + CO2 (R00691, EC 4.2.1.51). Catalysed by prephenate dehydratase: A605_13215.
- 3-Dehydroshikimate <=> 3,4-Dihydroxybenzoate. 3-Dehydroshikimate <=> 3,4-Dihydroxybenzoate + H2O (R01627, EC 4.2.1.118). Catalysed by 3-dehydroshikimate dehydratase: A605_12910.
- Cadaverine => N-Hydroxycadaverine. Cadaverine + FADH2 + Oxygen <=> N-Hydroxycadaverine + FAD + H2O (R13598, EC 1.14.13.-). Catalysed by putrescine/cadaverine/1,3-diaminopropane N-hydroxylase: A605_02520.
- L-Histidine => Hercynine. L-Histidine + 3 S-Adenosyl-L-methionine + H+ <=> Hercynine + 3 S-Adenosyl-L-homocysteine (R01169, EC 2.1.1.44). Catalysed by L-histidine Nalpha-methyltransferase: A605_10080.
- trans,trans-Farnesyl diphosphate <=> di-trans,poly-cis-Undecaprenyl diphosphate. trans,trans-Farnesyl diphosphate + 8 Isopentenyl diphosphate <=> di-trans,poly-cis-Undecaprenyl diphosphate + 8 Diphosphate (R06447, EC 2.5.1.31). Catalysed by undecaprenyl diphosphate synthase: A605_10380.
- Acetyl-CoA <=> Malonyl-CoA. ATP + Acetyl-CoA + HCO3- <=> ADP + Orthophosphate + Malonyl-CoA (R00742, EC 6.4.1.2). Catalysed by acetyl-CoA/propionyl-CoA/long-chain acyl-CoA carboxylase, biotin carboxylase, biotin carboxyl carrier protein: A605_03375, A605_04620.
- Acetaldehyde <=> Acetate. Acetaldehyde + NAD+ + H2O <=> Acetate + NADH + H+ (R00710, EC 1.2.1.3). Catalysed by aldehyde dehydrogenase (NAD+): A605_00840, A605_02615.
- cis-beta-D-Glucosyl-2-hydroxycinnamate <=> cis-2-Hydroxycinnamate. cis-beta-D-Glucosyl-2-hydroxycinnamate + H2O <=> cis-2-Hydroxycinnamate + D-Glucose (R04998, EC 3.2.1.21). Catalysed by beta-glucosidase: A605_01815.
- Acetaldehyde <=> Acetate. Acetaldehyde + NADP+ + H2O <=> Acetate + NADPH + H+ (R00711, EC 1.2.1.-). Catalysed by aldehyde dehydrogenase: A605_12715.

Name of this pathway: Biosynthesis of secondary metabolites - Corynebacterium halotolerans
KEGG pathway chn01110
Class: Pathway map
